Transport [c, ce] in an organism or community that the file does not name
Subsystem of tarmodel (hongzhonglu/AlphaGEM), a genome-scale metabolic model of an organism or community that the file does not name. It holds 33 reactions and 24 genes.

1. (1->3)-beta-D-glucan transport
   (1->3)-beta-D-glucan [ce] <=> (1->3)-beta-D-glucan [cytosol]

2. choline transport
   choline [ce] <=> choline [cytosol]
   Genes: Q5AB93 or A0A1D8PGA9 or A0A1D8PS37 or Q5ACZ5 or Q59RL1 or A0A1D8PCS6 or A0A1D8PU37 or A0A1D8PU34 or Q59RL1 or A0A1D8PU37
   MetaNetX MNXR96693

3. ATP transport, cytoplasm-cell envelope
   ATP [cytosol] <=> ATP [ce]
   MetaNetX MNXR96140

4. ADP transport, cytoplasm-cell envelope
   ADP [cytosol] <=> ADP [ce]
   MetaNetX MNXR95484

5. H+ transport, cytoplasm-cell envelope
   H+ [cytosol] <=> H+ [ce]
   MetaNetX MNXR100765

6. H2O transport, cytoplasm-cell envelope
   H2O [cytosol] <=> H2O [ce]
   Genes: unknown gene
   MetaNetX MNXR98641

7. phosphate transport, cytoplasm-cell envelope
   phosphate [cytosol] <=> phosphate [ce]
   Genes: A0A1D8PDP9 or A0A1D8PU21 or Q5AGW0
   MetaNetX MNXR102871

8. sn-glycero-3-phosphocholine transport, cell envelope-cytoplasm
   sn-glycero-3-phosphocholine [ce] <=> sn-glycero-3-phosphocholine [cytosol]
   Genes: A0A1D8PN14 or Q59Q30 or Q5A1L6 or A0A1D8PCL5 or A0A1D8PGN2 or Q5A9E8 or A0A1D8PN12 or Q5AP58 or A0A1D8PCW2 or A0A1D8PQL0 or Q59WF2 or A0A1D8PSH1 or Q5AP58 or Q5A6K2
   MetaNetX MNXR99874

9. 1-(sn-glycero-3-phospho)-1D-myo-inositol transport, cell envelope-cytoplasm
   1-(sn-glycero-3-phospho)-1D-myo-inositol [ce] <=> 1-(sn-glycero-3-phospho)-1D-myo-inositol [cytosol]
   Genes: A0A1D8PN14 or Q59Q30 or Q5A1L6 or A0A1D8PCL5 or A0A1D8PGN2 or Q5A9E8 or A0A1D8PN12 or Q5AP58 or A0A1D8PCW2 or A0A1D8PQL0 or Q59WF2 or A0A1D8PSH1 or Q5AP58 or Q5A6K2
   MetaNetX MNXR99888

10. palmitate transport, cell envelope-cytoplasm
   palmitate [ce] <=> palmitate [cytosol]
   MetaNetX MNXR99101

11. palmitoleate transport, cell envelope-cytoplasm
   palmitoleate [ce] <=> palmitoleate [cytosol]

12. stearate transport, cell envelope-cytoplasm
   stearate [ce] <=> stearate [cytosol]
   MetaNetX MNXR99109

13. oleate transport, cell envelope-cytoplasm
   oleate [ce] <=> oleate [cytosol]
   MetaNetX MNXR99110

14. icosanoyl-CoA transport, cell envelope-cytoplasm
   icosanoyl-CoA [ce] <=> icosanoyl-CoA [cytosol]

15. docosanoyl-CoA transport, cell envelope-cytoplasm
   docosanoyl-CoA [ce] <=> docosanoyl-CoA [cytosol]

16. tetracosanoyl-CoA transport, cell envelope-cytoplasm
   tetracosanoyl-CoA [ce] <=> tetracosanoyl-CoA [cytosol]
   MetaNetX MNXR137463

17. hexacosanoyl-CoA transport, cell envelope-cytoplasm
   hexacosanoyl-CoA [ce] <=> hexacosanoyl-CoA [cytosol]
   MetaNetX MNXR124347

18. 1-phosphatidyl-1D-myo-inositol 4,5-bisphosphate (1-16:0, 2-16:1) transport, cell envelope-cytoplasm
   1-phosphatidyl-1D-myo-inositol 4,5-bisphosphate (1-16:0, 2-16:1) [ce] <=> 1-phosphatidyl-1D-myo-inositol 4,5-bisphosphate (1-16:0, 2-16:1) [cytosol]

19. 1-phosphatidyl-1D-myo-inositol 4,5-bisphosphate (1-16:1, 2-16:1) transport, cell envelope-cytoplasm
   1-phosphatidyl-1D-myo-inositol 4,5-bisphosphate (1-16:1, 2-16:1) [ce] <=> 1-phosphatidyl-1D-myo-inositol 4,5-bisphosphate (1-16:1, 2-16:1) [cytosol]

20. 1-phosphatidyl-1D-myo-inositol 4,5-bisphosphate (1-18:0, 2-16:1) transport, cell envelope-cytoplasm
   1-phosphatidyl-1D-myo-inositol 4,5-bisphosphate (1-18:0, 2-16:1) [ce] <=> 1-phosphatidyl-1D-myo-inositol 4,5-bisphosphate (1-18:0, 2-16:1) [cytosol]

21. 1-phosphatidyl-1D-myo-inositol 4,5-bisphosphate (1-18:1, 2-16:1) transport, cell envelope-cytoplasm
   1-phosphatidyl-1D-myo-inositol 4,5-bisphosphate (1-18:1, 2-16:1) [ce] <=> 1-phosphatidyl-1D-myo-inositol 4,5-bisphosphate (1-18:1, 2-16:1) [cytosol]

22. 1-phosphatidyl-1D-myo-inositol 4,5-bisphosphate (1-16:0, 2-18:1) transport, cell envelope-cytoplasm
   1-phosphatidyl-1D-myo-inositol 4,5-bisphosphate (1-16:0, 2-18:1) [ce] <=> 1-phosphatidyl-1D-myo-inositol 4,5-bisphosphate (1-16:0, 2-18:1) [cytosol]

23. 1-phosphatidyl-1D-myo-inositol 4,5-bisphosphate (1-16:1, 2-18:1) transport, cell envelope-cytoplasm
   1-phosphatidyl-1D-myo-inositol 4,5-bisphosphate (1-16:1, 2-18:1) [ce] <=> 1-phosphatidyl-1D-myo-inositol 4,5-bisphosphate (1-16:1, 2-18:1) [cytosol]

24. 1-phosphatidyl-1D-myo-inositol 4,5-bisphosphate (1-18:0, 2-18:1) transport, cell envelope-cytoplasm
   1-phosphatidyl-1D-myo-inositol 4,5-bisphosphate (1-18:0, 2-18:1) [ce] <=> 1-phosphatidyl-1D-myo-inositol 4,5-bisphosphate (1-18:0, 2-18:1) [cytosol]

25. 1-phosphatidyl-1D-myo-inositol 4,5-bisphosphate (1-18:1, 2-18:1) transport, cell envelope-cytoplasm
   1-phosphatidyl-1D-myo-inositol 4,5-bisphosphate (1-18:1, 2-18:1) [ce] <=> 1-phosphatidyl-1D-myo-inositol 4,5-bisphosphate (1-18:1, 2-18:1) [cytosol]

26. 1-phosphatidyl-1D-myo-inositol 4-phosphate (1-16:0, 2-16:1) transport, cell envelope-cytoplasm
   1-phosphatidyl-1D-myo-inositol 4-phosphate (1-16:0, 2-16:1) [ce] <=> 1-phosphatidyl-1D-myo-inositol 4-phosphate (1-16:0, 2-16:1) [cytosol]

27. 1-phosphatidyl-1D-myo-inositol 4-phosphate (1-16:1, 2-16:1) transport, cell envelope-cytoplasm
   1-phosphatidyl-1D-myo-inositol 4-phosphate (1-16:1, 2-16:1) [ce] <=> 1-phosphatidyl-1D-myo-inositol 4-phosphate (1-16:1, 2-16:1) [cytosol]

28. 1-phosphatidyl-1D-myo-inositol 4-phosphate (1-18:0, 2-16:1) transport, cell envelope-cytoplasm
   1-phosphatidyl-1D-myo-inositol 4-phosphate (1-18:0, 2-16:1) [ce] <=> 1-phosphatidyl-1D-myo-inositol 4-phosphate (1-18:0, 2-16:1) [cytosol]

29. 1-phosphatidyl-1D-myo-inositol 4-phosphate (1-18:1, 2-16:1) transport, cell envelope-cytoplasm
   1-phosphatidyl-1D-myo-inositol 4-phosphate (1-18:1, 2-16:1) [ce] <=> 1-phosphatidyl-1D-myo-inositol 4-phosphate (1-18:1, 2-16:1) [cytosol]

30. 1-phosphatidyl-1D-myo-inositol 4-phosphate (1-16:0, 2-18:1) transport, cell envelope-cytoplasm
   1-phosphatidyl-1D-myo-inositol 4-phosphate (1-16:0, 2-18:1) [ce] <=> 1-phosphatidyl-1D-myo-inositol 4-phosphate (1-16:0, 2-18:1) [cytosol]

31. 1-phosphatidyl-1D-myo-inositol 4-phosphate (1-16:1, 2-18:1) transport, cell envelope-cytoplasm
   1-phosphatidyl-1D-myo-inositol 4-phosphate (1-16:1, 2-18:1) [ce] <=> 1-phosphatidyl-1D-myo-inositol 4-phosphate (1-16:1, 2-18:1) [cytosol]

32. 1-phosphatidyl-1D-myo-inositol 4-phosphate (1-18:0, 2-18:1) transport, cell envelope-cytoplasm
   1-phosphatidyl-1D-myo-inositol 4-phosphate (1-18:0, 2-18:1) [ce] <=> 1-phosphatidyl-1D-myo-inositol 4-phosphate (1-18:0, 2-18:1) [cytosol]

33. 1-phosphatidyl-1D-myo-inositol 4-phosphate (1-18:1, 2-18:1) transport, cell envelope-cytoplasm
   1-phosphatidyl-1D-myo-inositol 4-phosphate (1-18:1, 2-18:1) [ce] <=> 1-phosphatidyl-1D-myo-inositol 4-phosphate (1-18:1, 2-18:1) [cytosol]